Bacterial secretion system - Clostridium botulinum H04402 065
KEGG pathway cbj03070
Organism: Clostridium botulinum H04402 065 (Prokaryotes > Bacteria > Clostridia > Clostridium)
The steps and any description are KEGG's general ones. This genome's genes are matched to them by orthology.
Class: Environmental Information Processing > Membrane transport

Genes
- H04402_03135: protein-export membrane protein SecD (TC 3.A.5.1.1) [K03072]
- H04402_03134: protein-export membrane protein SecF (TC 3.A.5.1.1) [K03074]
- H04402_03597: preprotein translocase subunit SecE (TC 3.A.5.1.1) [K03073]
- H04402_00220: preprotein translocase subunit SecG (TC 3.A.5.1.1) [K03075]
- H04402_03563: preprotein translocase secY subunit (TC 3.A.5.1.1) [K03076]
- H04402_03139: preprotein translocase subunit YajC (TC 3.A.5.1.1) [K03210]
- H04402_03744: inner membrane protein translocase component YidC, short form OxaI-like [K03217]
- H04402_00162: protein export cytoplasm protein SecA ATPase RNA helicase (TC 3.A.5.1.1) [K03070; EC 7.4.2.8]
- H04402_02477: signal recognition particle receptor protein FtsY (=alpha subunit) (TC 3.A.5.1.1) [K03110]
- H04402_02475: signal recognition particle, subunit Ffh SRP54 (TC 3.A.5.1.1) [K03106; EC 3.6.5.4]
